A KEGG organism pathway
Organism: Sphingobium sp. RAC03 (Prokaryotes > Bacteria > Alphaproteobacteria > Sphingobium)
Derived from the reference map by orthology, which does not show that the pathway is active here.

[Reactions]
* Homogentisate => 4-Maleylacetoacetate. Homogentisate + Oxygen <=> 4-Maleylacetoacetate (R02519, EC 1.13.11.5). Catalysed by homogentisate 1,2-dioxygenase: hmgA (BSY17_3828).
* 4-Maleylacetoacetate <=> 4-Fumarylacetoacetate (R03181, EC 5.2.1.2). Catalysed by maleylacetoacetate isomerase: maiA (BSY17_3825).
* 4-Fumarylacetoacetate => Fumarate + Acetoacetate. Acetoacetate + Fumarate <=> 4-Fumarylacetoacetate + H2O (R01364, EC 3.7.1.2). Catalysed by fumarylacetoacetase: fahA (BSY17_3827); fumarylacetoacetate (FAA) hydrolase: BSY17_82, BSY17_538.
* Acrylonitrile => Acrylamide. Acrylamide <=> Acrylonitrile + H2O (R05379, EC 4.2.1.84). Catalysed by nitrile hydratase subunit alpha: nthA (BSY17_2186); nitrile hydratase subunit beta: nthB (BSY17_2185).
* Acrylamide => Acrylic acid. Acrylic acid + Ammonia <=> Acrylamide + H2O (R05551, EC 3.5.1.4). Catalysed by amidase: BSY17_2188.
* Phenylacetaldehyde => Phenylacetic acid. Phenylacetaldehyde + NAD+ + H2O <=> Phenylacetic acid + NADH + H+ (R02536, EC 1.2.1.39). Catalysed by phenylacetaldehyde dehydrogenase: BSY17_2031.
* Phenylacetonitrile => 2-Phenylacetamide. Phenylacetonitrile + H2O <=> 2-Phenylacetamide (R07854, EC 4.2.1.84). Catalysed by nitrile hydratase subunit alpha: nthA; nitrile hydratase subunit beta: nthB.
* 2-Phenylacetamide => Phenylacetic acid. 2-Phenylacetamide + H2O <=> Phenylacetic acid + Ammonia (R02540, EC 3.5.1.4). Catalysed by amidase: BSY17_2188.

This pathway is Styrene degradation - Sphingobium sp. RAC03.
KEGG pathway sphr00643
Class: Metabolism > Xenobiotics biodegradation and metabolism
